One subsystem of BT (cumbof/muODE), a genome-scale metabolic model of an organism or community that the file does not name: 12 reactions and 1 gene.

- ATP + 2'-Deoxy-5-hydroxymethylcytidine-5'-diphosphate <=> ADP + 2'-Deoxy-5-hydroxymethylcytidine-5'-triphosphate in the cytosol. ATP:2'-deoxy-5-hydroxymethylcytidine-5'-diphosphate phosphotransferase (EC 2.7.4.6), encoded by CP092641_1_1820. KEGG R00139; MetaNetX MNXR106405.
- ATP + UDP <=> ADP + UTP in the cytosol. ATP:UDP phosphotransferase (EC 2.7.4.6), encoded by CP092641_1_1820. KEGG R00156; MetaNetX MNXR101935.
- ATP + GDP <=> ADP + GTP in the cytosol. ATP:GDP phosphotransferase (EC 2.7.4.6), encoded by CP092641_1_1820. KEGG R00330; MetaNetX MNXR96119.
- ATP + NDP <=> ADP + NTP in the cytosol. ATP:nucleoside-diphosphate phosphotransferase (EC 2.7.4.6), encoded by CP092641_1_1820. KEGG R00331; MetaNetX MNXR106478.
- ATP + CDP <=> ADP + CTP in the cytosol. ATP:CDP phosphotransferase (EC 2.7.4.6), encoded by CP092641_1_1820. KEGG R00570; MetaNetX MNXR101936.
- ATP + IDP <=> ADP + ITP in the cytosol. ATP:IDP phosphotransferase (EC 2.7.4.6), encoded by CP092641_1_1820. KEGG R00722; MetaNetX MNXR101941.
- ATP + dADP <=> ADP + dATP in the cytosol. ATP:dADP phosphotransferase (EC 2.7.4.6), encoded by CP092641_1_1820. KEGG R01137; MetaNetX MNXR101940.
- ATP + dGDP <=> ADP + dGTP in the cytosol. ATP:dGDP phosphotransferase (EC 2.7.4.6), encoded by CP092641_1_1820. KEGG R01857; MetaNetX MNXR96118.
- ATP + dTDP <=> ADP + TTP in the cytosol. ATP:dTDP phosphotransferase (EC 2.7.4.6), encoded by CP092641_1_1820. KEGG R02093; MetaNetX MNXR101937.
- ATP + dCDP <=> ADP + dCTP in the cytosol. ATP:dCDP phosphotransferase (EC 2.7.4.6), encoded by CP092641_1_1820. KEGG R02326; MetaNetX MNXR101939.
- ATP + dUDP <=> ADP + dUTP in the cytosol. ATP:dUDP phosphotransferase (EC 2.7.4.6), encoded by CP092641_1_1820. KEGG R02331; MetaNetX MNXR101938.
- ATP + dIDP <=> ADP + dITP in the cytosol. ATP:dIDP phosphotransferase (EC 2.7.4.6), encoded by CP092641_1_1820. KEGG R03530; MetaNetX MNXR101934.

Subsystem: adenosine deoxyribonucleotides de novo biosynthesis